Cardiolipin Biosynthesis CL(18:1(9Z)/20:2(11Z,14Z)/22:5(7Z,10Z,13Z,16Z,19Z)/18:1(9Z)) (SMP0215315)

Organism: Homo sapiens
Category: Metabolite Pathway / Metabolic

Summary
Cardiolipin (CL) is an important component of the inner mitochondrial membrane where it constitutes about 20% of the total lipid composition. It is essential for the optimal function of numerous enzymes that are involved in mitochondrial energy metabolism (Wikipedia). Cardiolipin biosynthesis occurs mainly in the mitochondria, but there also exists an alternative synthesis route for CDP-diacylglycerol that takes place in the endoplasmic reticulum. This second route may supplement this pathway. All membrane-localized enzymes are coloured dark green in the image. First, dihydroxyacetone phosphate (or glycerone phosphate) from glycolysis is used by the cytosolic enzyme glycerol-3-phosphate dehydrogenase [NAD(+)] to synthesize sn-glycerol 3-phosphate. Second, the mitochondrial outer membrane enzyme glycerol-3-phosphate acyltransferase esterifies an acyl-group to the sn-1 position of sn-glycerol 3-phosphate to form 1-acyl-sn-glycerol 3-phosphate (lysophosphatidic acid or LPA). Third, the enzyme 1-acyl-sn-glycerol-3-phosphate acyltransferase converts LPA into phosphatidic acid (PA or 1,2-diacyl-sn-glycerol 3-phosphate) by esterifying an acyl-group to the sn-2 position of the glycerol backbone. PA is then transferred to the inner mitochondrial membrane to continue cardiolipin synthesis. Fourth, magnesium-dependent phosphatidate cytidylyltransferase catalyzes the conversion of PA into CDP-diacylglycerol. Fifth, CDP-diacylglycerol--glycerol-3-phosphate 3-phosphatidyltransferase synthesizes phosphatidylglycerophosphate (PGP). Sixth, phosphatidylglycerophosphatase and protein-tyrosine phosphatase dephosphorylates PGP to form phosphatidylglycerol (PG). Last, cardiolipin synthase catalyzes the synthesis of cardiolipin by transferring a phosphatidyl group from a second CDP-diacylglycerol to PG. It requires a divalent metal cation cofactor.

Reactions among these elements
1. Dihydroxyacetone phosphate + NADH => Glycerol 3-phosphate + NAD; catalysed by Glycerol-3-phosphate dehydrogenase [NAD(+)], cytoplasmic (GPD1)
2. Oleoyl-CoA + Glycerol 3-phosphate => Coenzyme A + LysoPA(18:1(9Z)/0:0); catalysed by Glycerol-3-phosphate acyltransferase (GPAM), glycerol-3-phosphate acyltransferase
3. LysoPA(18:1(9Z)/0:0) + Eicosadienoyl-CoA => Coenzyme A + PA(18:1(9Z)/20:2(11Z,14Z)); catalysed by 1-Acyl-sn-glycerol-3-phosphate acyltransferase epsilon

Proteins
Glycerol-3-phosphate dehydrogenase [NAD(+)], cytoplasmic (GPD1, P21695); 1-Acyl-sn-glycerol-3-phosphate acyltransferase epsilon (AGPAT5, Q9NUQ2); Phosphatidate cytidylyltransferase 2 (CDS2, O95674); CDP-diacylglycerol--glycerol-3-phosphate 3-phosphatidyltransferase, mitochondrial (PGS1, Q32NB8); Phosphatidylglycerophosphatase and protein-tyrosine phosphatase 1 (PTPMT1, Q8WUK0); Cardiolipin synthase (CRLS1, Q9UJA2); Glycerol-3-phosphate acyltransferase

Genes in the diagram
GPAM

Metabolites
CDP-DG(22:5(7Z,10Z,13Z,16Z,19Z)/18:1(9Z)); Coenzyme A; Cytidine monophosphate; Cytidine triphosphate; Dihydroxyacetone phosphate; Eicosadienoyl-CoA; Glycerol 3-phosphate; Hydrogen Ion; LysoPA(18:1(9Z)/0:0); NAD; NADH; Oleoyl-CoA; PA(18:1(9Z)/20:2(11Z,14Z)); PG(16:0/16:0); Phosphate; Pyrophosphate; Water

References
PMID 16678169, PMID 21173190, PMID 22409430, PMID 16460752, PMID 24549054, PMID 7772607, PMID 14702039, PMID 17974005